EMBL GEMs Bartonella bacilliformis Ver097: Citric Acid Cycle
Organism: Bartonella bacilliformis Ver097
10 reactions and 8 genes.
The model file names no subsystems; reactions are grouped by the subsystem or pathway that their identifiers have in BiGG, VMH, KEGG or MetaCyc, so a group may be only a fragment of its pathway.

1. Oxoglutarate dehydrogenase (dihydrolipoamide S-succinyltransferase), EC 2.3.1.61
   Coenzyme A + S Succinyldihydrolipoamide → Succinyl-CoA + Dihydrolipoamide  (cytosol)
   Genes: WP_041849028.1

2. Succinyl-CoA synthetase (ADP-forming), EC 6.2.1.5
   ATP + Coenzyme A + Succinate ⇌ ADP + Phosphate + Succinyl-CoA  (cytosol)
   Genes: WP_041849025.1 and WP_041849026.1

3. Fumarase, EC 4.2.1.2
   Fumarate + H2O ⇌ L-Malate  (cytosol)
   Genes: WP_041849887.1

4. Malate dehydrogenase, EC 1.1.1.37
   L-Malate + Nicotinamide adenine dinucleotide ⇌ H+ + Nicotinamide adenine dinucleotide - reduced + Oxaloacetate  (cytosol)
   Genes: WP_041849024.1

5. Citrate synthase, EC 2.3.3.3
   Acetyl-CoA + H2O + Oxaloacetate → Citrate + Coenzyme A + H+  (cytosol)
   Genes: WP_041849447.1

6. ATP-Citrate lyase, EC 4.1.3.6
   ATP + Citrate + Coenzyme A → Acetyl-CoA + ADP + Oxaloacetate + Phosphate  (cytosol)

7. Aconitase, EC 4.2.1.3
   Citrate ⇌ Isocitrate  (cytosol)
   Genes: WP_041848924.1

8. Aconitase (half-reaction B, Isocitrate hydro-lyase), EC 4.2.1.3
   Cis-Aconitate + H2O ⇌ Isocitrate  (cytosol)
   Genes: WP_041848924.1

9. Isocitrate dehydrogenase (NADP), EC 1.1.1.42
   Isocitrate + Nicotinamide adenine dinucleotide phosphate ⇌ 2-Oxoglutarate + CO2 + Nicotinamide adenine dinucleotide phosphate - reduced  (cytosol)
   Genes: WP_041849557.1

10. Aconitase (half-reaction A, Citrate hydro-lyase), EC 4.2.1.3
   Citrate ⇌ Cis-Aconitate + H2O  (cytosol)
   Genes: WP_041848924.1

Genes: WP_041848924.1, WP_041849028.1, WP_041849447.1, WP_041849887.1, WP_041849557.1, WP_041849024.1, WP_041849025.1, WP_041849026.1